SELENOAMINO ACID METABOLISM in an organism or community that the file does not name
Subsystem of reduced_model_S38 (LewisLabUCSD/iCHO3K), a genome-scale metabolic model of an organism or community that the file does not name. It holds 4 reactions and 3 genes.

1. GapFill-R03599
   ferrocytochrome c [mitochondrion] + selenocysteine [cytosol] <=> l-alanine [cytosol] + ferricytochrome c [mitochondrion] + selenide [cytosol]

2. GapFill-R03595
   atp c10h12n5o13p3 + h2o + selenide <=> amp c10h12n5o7p + phosphate + selenophosphate  (cytosol)
   Genes: Sephs2 or Sephs1

3. Selenophosphate synthase (SELNPS), EC 2.7.9.3
   atp c10h12n5o13p3 + h2o + selenide => amp c10h12n5o7p + 2 proton + phosphate + selenophosphate  (cytosol)
   Genes: Sephs2 or Sephs1

4. selenocysteine lyase (SELCYSLY2)
   pyridoxine 5'-phosphate + selenocysteine => proton + l-alanine + pyridoxal 5'-phosphate + selenide  (cytosol)
   Genes: Scly